AGORA2 Escherichia coli 2875000, a genome-scale metabolic model of Escherichia coli 2875000: subsystems with one or two reactions

Zeatin biosynthesis
1. 2-Isopentenyl-diphosphate:ATP delta2-isopentenyltransferase
   ATP + Dimethylallyl diphosphate + H+ ⇌ Isopentenyladenosine-5-triphosphate + Diphosphate  (cytosol)
   Genes: WP_000764731.1 or EC2875000_RS05965
2. 2-Isopentenyl-diphosphate:ADP delta2-isopentenyltransferase
   ADP + Dimethylallyl diphosphate + H+ ⇌ Isopnetenyladenosine-5-diphosphate + Diphosphate  (cytosol)
   Genes: EC2875000_RS05965 or WP_000764731.1

Toluene degradation
1. (3S)-3-Hydroxyacyl-CoA:NAD+ oxidoreductase
   (Hydroxymethylphenyl)succinyl-CoA + NAD+ ⇌ Benzoylsuccinyl-CoA + H+ + NADH  (cytosol)
   Genes: EC2875000_RS11065 or EC2875000_RS02855
2. 4-Carboxymethyl-4-methylbut-2-en-1,4-olide methylmutase
   4-Methylmuconolactone ⇌ 3-Methylmuconolactone  (cytosol)
   Genes: WP_001295318.1

Carbon fixation pathways in prokaryotes
1. 3-Hydroxypropionyl-CoA hydro-lyase
   3-hydroxypropanoyl-CoA(4-) ⇌ H2O + acryloyl-CoA(4-)  (cytosol)
   Genes: (EC2875000_RS11065 or EC2875000_RS02855) or (WP_001069467.1 or EC2875000_RS13475)

Glycine, serine and threonine metabolism
1. 2-Aminobut-2-enoate aminohydrolase (spontaneous)
   2-Aminobut-2-enoate + H2O ⇌ 2-Oxobutanoate + Ammonium  (cytosol)
   Genes: EC2875000_RS12965

Ether lipid metabolism
1. Acyl-CoA:1-O-alk-1-enyl-glycero-3-phosphocholine 2-O-acyltransferase
   Acyl coenzyme A + 1-Alkenylglycerophosphocholine ⇌ Choline plasmalogen + CoA + H+  (cytosol)
   Genes: WP_001703875.1

Atrazine degradation
1. biuret amidohydrolase
   Biuret + H2O ⇌ Allophanate + Ammonium  (cytosol)
   Genes: WP_000115001.1 or EC2875000_RS22470
2. Biuret amidohydrolase
   Biuret + H2O + H+ ⇌ CO2 + Ammonium + Urea  (cytosol)
   Genes: EC2875000_RS22470 or WP_000115001.1

Transport, extracellular
1. Benzamide diffusion extracellular to periplasm
   Benzamide [extracellular space] ⇌ Benzamide [periplasm]

C5-branched dibasic acid metabolism
1. (3S)-citryl-CoA oxaloacetate-lyase (acetyl-CoA-forming)
   (3S)-Citryl-CoA ⇌ Acetyl-CoA + H+ + Oxaloacetate  (cytosol)
   Genes: EC2875000_RS17000 or WP_000478706.1

Oxidative phosphorylation
1. Cytochrome c peroxidase, EC 1.11.1.5
   2 Ferrocytochrome C + Hydrogen peroxide + 2 H+ → 2 Ferricytochrome c + 2 H2O  (cytosol)
   Genes: WP_000784821.1
2. Inorganic Diphosphatase, EC 3.6.1.1
   H2O + Diphosphate → H+ + 2 phosphate  (cytosol)
   Genes: WP_000055075.1 or EC2875000_RS00970

Steroid metabolism
1. 3alpha,7alpha,24-trihydroxy-5beta-cholestanoyl-CoA oxidoreductase (NAD)
   25(S)-trihydroxycoprostanoyl-CoA + NAD+ ⇌ 3a,7a-Dihydroxy-5b-24-oxocholestanoyl-CoA + H+ + NADH  (cytosol)
   Genes: EC2875000_RS02855 or EC2875000_RS11065
2. 11-Deoxycorticosterone ketol-isomerase
   11-deoxycorticosterone ⇌ 20-Hydroxy-3-oxopregn-4-en-21-al  (cytosol)
   Genes: EC2875000_RS08555 or WP_000724150.1

Biosynthesis of siderophore group nonribosomal peptides
1. isochorismatase, EC 3.3.2.1
   H2O + Isochorismate → 2,3-Dihydro-2,3-dihydroxybenzoate + Pyruvate  (cytosol)
   Genes: EC2875000_RS19675
2. 2,3-dihydro-2,3-dihydroxybenzoate dehydrogenase, EC 1.3.1.28
   2,3-Dihydro-2,3-dihydroxybenzoate + NAD+ ⇌ 2,3-Dihydroxybenzoate + H+ + NADH  (cytosol)
   Genes: EC2875000_RS19670

Nicotine degradation
1. 2,3-Dimethylmalate pyruvate-lyase
   2,3-Dimethylmalate ⇌ Propionate + Pyruvate  (cytosol)
   Genes: WP_000639996.1

Primary amine metabolism
1. NADH:trimethylamine-N-oxide oxidoreductase, irreversible
   FAD + H2O + trimethylamine → FADH2 + H+ + Trimethylamine N-oxide  (cytosol)
   Genes: EC2875000_RS17445 or EC2875000_RS13365
2. NADH:trimethylamine-N-oxide oxidorductase, irreversible
   2 H+ + NADH + Trimethylamine N-oxide → H2O + NAD+ + trimethylamine  (cytosol)
   Genes: EC2875000_RS17445 or EC2875000_RS13365

Diterpenoid biosynthesis
1. (Gibberellin-9),2-oxoglutarate:oxygen oxidoreductase (3beta-hydroxylating)
   2-Oxoglutarate + Gibberellin A9 + O2 ⇌ CO2 + Gibberellin A4 + Succinate  (cytosol)
   Genes: WP_000004049.1
2. (Gibberellin-20),2-oxoglutarate:oxygen oxidoreductase (3beta-hydroxylating)
   2-Oxoglutarate + Gibberellin 20 + O2 → CO2 + Gibberellin 1 + Succinate  (cytosol)
   Genes: WP_000004049.1

Heparan sulfate degradation
1. B-galactosidase (Lactulose)
   H2O + Lactulose → D-Fructose + D-Galactose  (cytosol)
   Genes: 1116035.3.3654_12.peg or 1116035.3.537_12.peg

tRNA Charging
1. glutamyl-tRNA reductase, EC 1.2.1.70
   L-Glutamyl-tRNA(Glu) + H+ + NADPH → L-Glutamate 1-semialdehyde + NADP+ + tRNA (Glu)  (cytosol)
   Genes: WP_001703130.1 or EC2875000_RS16395
2. Glutamyl-tRNA synthetase, EC 6.1.1.17
   ATP + L-glutamate + tRNA (Glu) → AMP + L-Glutamyl-tRNA(Glu) + Diphosphate  (cytosol)
   Genes: EC2875000_RS10605

Glycosphingolipid metabolism
1. Beta-Galactosidase, EC 3.2.1.23
   gibberellin A1(1-) + H2O → GA2 + D-Galactose  (cytosol)
   Genes: EC2875000_RS20815 or WP_001702829.1

Arachidonic acid metabolism
1. Glutathione Peroxidase, EC 1.11.1.9
   5(S)-HPETE(1-) + 2 Reduced glutathione → 5(S)-HETE + Oxidized glutathione + H2O  (cytosol)
   Genes: WP_001154187.1 or EC2875000_RS13985

Bile acid synthesis
1. Propanoyl Coenzyme A C-Acyltransferase cytosolic
   3a,7a-Dihydroxy-5b-24-oxocholestanoyl-CoA + CoA → chenodeoxycholoyl coenzyme a + Propanoyl-CoA  (cytosol)
   Genes: EC2875000_RS20825 or WP_001361018.1
2. Alcohol Dehydrogenase Bile Acid Biosynthesis
   NAD+ + 5beta-cholestane-3alpha,7alpha,26-triol ⇌ H+ + NADH + 3alpha,7alpha-dihydroxy-5beta-cholestan-26-al  (cytosol)
   Genes: EC2875000_RS20920 or EC2875000_RS04085 or WP_001349988.1 or WP_000737340.1 or EC2875000_RS00795 or EC2875000_RS15020 or EC2875000_RS16250

Histone phosphorylation
1. [Protein]-L-serine epimerase
   Protein serine ⇌ [Protein]-D-serine  (cytosol)
   Genes: EC2875000_RS02250 or WP_071595711.1
2. ATP:protein-L-histidine N(pi)-phosphotransferase
   ATP + Protein histidine → ADP + H+ + Protein N-pros-phosphohistidine  (cytosol)
   Genes: WP_001475488.1 or EC2875000_RS06250 or EC2875000_RS11280

Limonene and pinene degradation
1. cis-2-Methyl-5-isopropylhexa-2,5-dienal dehydrogenase
   cis-2-Methyl-5-isopropylhexa-2,5-dienal + H2O + NAD+ ⇌ cis-2-Methyl-5-isopropylhexa-2,5-dienoic acid + 2 H+ + NADH  (cytosol)
   Genes: WP_000799956.1 or WP_001289162.1 or EC2875000_RS04975
2. trans-2-Methyl-5-isopropylhexa-2,5-dienal dehydrogenase
   H2O + NAD+ + trans-2-Methyl-5-isopropylhexa-2,5-dienal ⇌ 2 H+ + NADH + trans-2-Methyl-5-isopropylhexa-2,5-dienoic acid  (cytosol)
   Genes: EC2875000_RS04975 or WP_000799956.1 or WP_001289162.1

Naphthalene degradation
1. Spore photoproduct lyase (EC 4.1.99.-)
   2-Methylnaphthalene + Fumarate → Naphthyl-2-methyl-succinic acid  (cytosol)
   Genes: WP_001076997.1
2. Acetyl-CoA:acetoacetyl-CoA transferase, alpha subunit (EC 2.8.3.8), EC 2.8.3.-
   Naphthyl-2-methyl-succinic acid + Succinyl-CoA ⇌ Naphthyl-2-methyl-succinyl-CoA + Succinate  (cytosol)
   Genes: EC2875000_RS14075 and EC2875000_RS14075

D-Arginine and D-ornithine metabolism
1. Ornithine racemase
   Ornithine ⇌ D-ornithinium(1+)  (cytosol)
   Genes: EC2875000_RS11065 or EC2875000_RS02855

Cyanoamino acid metabolism
1. (Z)-phenylacetaldehyde-oxime hydro-lyase
   (Z)-Phenylacetaldehyde oxime ⇌ Benzyl cyanide + H2O  (cytosol)
   Genes: EC2875000_RS01880 or EC2875000_RS16495 or WP_000197840.1

CoA catabolism
1. (R)-Pantetheine Amidohydrolase, EC 3.5.1.92
   H2O + pantetheine → cysteaminium + (R)-Pantothenate  (cytosol)
   Genes: WP_001387969.1 or EC2875000_RS15145
2. ATP:Pantothenate 4-Phosphotransferase, EC 2.7.1.33
   N-[(R)-pantothenoyl]-L-cysteinate + ATP ⇌ N-((R)-4-Phosphopantothenoyl)-L-cysteine + ADP + H+  (cytosol)
   Genes: EC2875000_RS05495

Lipoate metabolism
1. RE1944, EC 2.3.1.65
   ATP + Lipoate ⇌ lipoyl-AMP(1-) + Diphosphate  (cytosol)
   Genes: EC2875000_RS00120 or EC2875000_RS00115

Carbon fixation in photosynthetic organisms
1. Sedoheptulose 1,7-bisphosphate 1-phosphohydrolase
   H2O + Sedoheptulose 1,7-bisphosphate → phosphate + Sedoheptulose 7-phosphate  (cytosol)
   Genes: EC2875000_RS12570

Isoquinoline alkaloid biosynthesis
1. S-Adenosyl-L-methionine:unsaturated-phospholipid methyltransferase
   S-Adenosyl-L-methionine + Phospholipid olefinic fatty acid ⇌ S-Adenosyl-L-homocysteine + H+ + Phospholipid methylene fatty acid  (cytosol)
   Genes: EC2875000_RS02910

Selenoamino acid metabolism
1. Selenophosphate Synthase, EC 2.7.9.3
   ATP + H2O + Selenide → AMP + phosphate + Selenophosphate  (cytosol)
   Genes: EC2875000_RS15240 or (WP_000371934.1 or WP_001356079.1)